One subsystem of 1261066.4 (emmamglass/bacterialvaginosis_interactions), a genome-scale metabolic model of Gardnerella vaginalis JCP8108: 4 reactions and 2 genes.
The model file names no subsystems; reactions are grouped by the subsystem or pathway that their identifiers have in BiGG, VMH, KEGG or MetaCyc, so a group may be only a fragment of its pathway.
Gene identifiers with a prefix, such as abs:AZOBR_p1130155, appear to be sequence matches in KEGG and can belong to other species.

- Aldophosphamide + GSH <-> 4-Glutathionyl cyclophosphamide + H2O in the cytosol. 4-Glutathionyl Cyclophosphamide Hydrolase (EC 2.5.1.18), encoded by abs:AZOBR_p1130155.
- 2-Phenyl-1,3-propanediol monocarbamate + NAD <-> 3-Carbamoyl-2-phenylpropionaldehyde + NADH + H+ in the cytosol. 2-phenyl-1,3-propanediol monocarbamate:NAD+ oxidoreductase (EC 1.1.1.1), encoded by gvg:HMPREF0421_20841.
- 4-Hydroxy-5-phenyltetrahydro-1,3-oxazin-2-one + NAD -> 5-Phenyl-1,3-oxazinane-2,4-dione + NADH + H+ in the cytosol. 4-hydroxy-5-phenyltetrahydro-1,3-oxazin-2-one:NAD+ oxidoreductase (EC 1.1.1.1), encoded by gvg:HMPREF0421_20841.
- NADH + H+ + Aldophosphamide <-> Alcophosphamide + NAD in the cytosol. alcophosphamide:NAD+ oxidoreductase (EC 1.1.1.1), encoded by gvg:HMPREF0421_20841.

Genes: abs:AZOBR_p1130155, gvg:HMPREF0421_20841

Subsystem: Drug metabolism - cytochrome P450